Model Exported from COBRA Toolbox (duartetorreserick/Genome-scale_metabolic_reconstruction): L-arginine degradation IV (arginine decarboxylase/agmatine deiminase pathway)
Organism: an organism or community that the file does not name
3 reactions and 6 genes.
The model file names no subsystems; reactions are grouped by the subsystem or pathway that their identifiers have in BiGG, VMH, KEGG or MetaCyc, so a group may be only a fragment of its pathway.

reaction | equation | compartment | EC | gene rule | PMID
ARGDECARBOX-RXN: L-Arginine carboxy-lyase | H+ + L-arginine -> CO2 + agmatine | cytosol | 4.1.1.19 | G_PHVUL.009G002500 [PHVUL.009G002500] or G_PHVUL.011G051400 [PHVUL.011G051400] or G_PHVUL.011G051300 [PHVUL.011G051300] or G_PHVUL.011G051100 [PHVUL.011G051100] | -
AGMATINE-DEIMINASE-RXN: Agmatine iminohydrolase | H2O + agmatine -> ammonium + N-carbamoylputrescine | cytosol | 3.5.3.12 | G_PHVUL.003G180900 [PHVUL.003G180900] | -
N-CARBAMOYLPUTRESCINE-AMIDASE-RXN: N-Carbamoylputrescine amidohydrolase | 2 H+ + H2O + N-carbamoylputrescine -> CO2 + ammonium + putrescine | cytosol | 3.5.1.53 | G_PHVUL.005G123100 [PHVUL.005G123100] | -

Genes: G_PHVUL.005G123100, G_PHVUL.009G002500, G_PHVUL.011G051400, G_PHVUL.011G051300, G_PHVUL.011G051100, G_PHVUL.003G180900